Thiamine metabolism in Fusobacterium hwasookii ChDC F300
Subsystem of 1307444.5 (emmamglass/PATHGENN), a genome-scale metabolic model of Fusobacterium hwasookii ChDC F300. It holds 7 reactions and 8 genes.
The model file names no subsystems; reactions are grouped by the subsystem or pathway that their identifiers have in BiGG, VMH, KEGG or MetaCyc, so a group may be only a fragment of its pathway.
Identifiers like fhw:RN87_09335 are KEGG genes, often of other species, which seem to stand in for this genome's matching genes.

- Pyruvate + H+ + Glyceraldehyde3-phosphate => CO2 + 1-deoxy-D-xylulose5-phosphate in the cytosol. 1-Deoxy-D-Xylulose-5-Phosphate Synthase (EC 2.2.1.7), encoded by fhw:RN87_09335 or fpd:CTM68_03240.
- Toxopyrimidine + ATP <=> ADP + H+ + 4-Amino-5-phosphomethyl-2-methylpyrimidine in the cytosol. Hydroxymethylpyrimidine Kinase (Phosphorylating) (EC 2.7.1.49), encoded by fhw:RN87_01295.
- 4-Amino-5-phosphomethyl-2-methylpyrimidine + ATP <=> ADP + 4-Amino-2-methyl-5-diphosphomethylpyrimidine in the cytosol. Hydroxymethylpyrimidine Phosphokinase (EC 2.7.4.7), encoded by fhw:RN87_01295.
- 4-Methyl-5--2-phosphoethyl-thiazole + 4-Amino-2-methyl-5-diphosphomethylpyrimidine + H+ <=> Thiamine phosphate + PPi in the cytosol. Tmp-Ppase (EC 2.5.1.3), encoded by fhw:RN87_01260 or fpd:CTM68_07145.
- H2O + Thiamine phosphate => Thiamin + Phosphate + H+ in the cytosol. Rxnqt-4191.D (EC 3.1.3.-, 3.1.3.100, 3.1.3.2), encoded by psuu:Psuf_007680 or fhw:RN87_06295.
- ATP + Thiamin <=> AMP + TPP + H+ in the cytosol. Thiamine Pyrophosphokinase (EC 2.7.6.2), encoded by fhw:RN87_07660.
- H2O + TPP <=> Phosphate + H+ + Thiamine phosphate in the cytosol. Thiamin Diphosphate Phosphohydrolase (EC 3.6.1.15), encoded by psuu:Psuf_007680 or fhw:RN87_06295.